One subsystem of Lactobacillus rhamnosus strain Lrh4 (Tjmoutinho/Lactobacillus), a genome-scale metabolic model of Lacticaseibacillus rhamnosus: 8 reactions and 7 genes.
The model file names no subsystems; reactions are grouped by the subsystem or pathway that their identifiers have in BiGG, VMH, KEGG or MetaCyc, so a group may be only a fragment of its pathway.

1. Acetyl-L,L-diaminopimelate aminotransferase, EC 2.6.1.-
   2-Oxoglutarate + N-acetyl-LL-2,6-diaminopimelate ⇌ L-Glutamate + L-2-Acetamido-6-oxopimelate  (cytosol)
   Genes: 47715_._155_._peg_._1246 or 47715_._155_._peg_._1682 or 47715_._155_._peg_._431

2. Acetyl-CoA:L-2,3,4,5-tetrahydrodipicolinate N2-acetyltransferase, EC 2.3.1.89
   H2O + Acetyl-CoA + tetrahydrodipicolinate ⇌ CoA + L-2-Acetamido-6-oxopimelate  (cytosol)
   Genes: 47715_._155_._peg_._1849

3. N6-Acetyl-LL-2,6-diaminoheptanedioate amidohydrolase, EC 3.5.1.47
   H2O + N-acetyl-LL-2,6-diaminopimelate ⇌ Acetate + LL-2,6-Diaminopimelate  (cytosol)
   Genes: 47715_._155_._peg_._1850

4. LL-2,6-Diaminoheptanedioate 2-epimerase, EC 5.1.1.7
   LL-2,6-Diaminopimelate ⇌ meso-2,6-Diaminopimelate  (cytosol)
   Genes: 47715_._155_._peg_._1844

5. meso-2,6-diaminoheptanedioate carboxy-lyase (L-lysine-forming), EC 4.1.1.20
   H+ + meso-2,6-Diaminopimelate ⇌ CO2 + L-Lysine  (cytosol)
   Genes: 47715_._155_._peg_._1848

6. UDP-N-acetylmuramoyl-L-alanyl-D-glutamate:(L)-meso-2,6-diaminoheptanedioate gamma-ligase (ADP-forming), EC 6.3.2.13
   ATP + meso-2,6-Diaminopimelate + UDP-N-acetylmuramoyl-L-alanyl-D-glutamate → ADP + Phosphate + H+ + UDP-N-acetylmuramoyl-L-alanyl-D-gamma-glutamyl-meso-2-6-diaminopimelate  (cytosol)

7. UDP-N-acetylmuramoyl-L-alanyl-D-glutamyl-meso-2,6-diaminoheptanedioate:D-alanyl-D-alanine ligase(ADP-forming), EC 6.3.2.10, 6.3.2.15
   ATP + Ala-Ala + UDP-N-acetylmuramoyl-L-alanyl-D-gamma-glutamyl-meso-2-6-diaminopimelate → ADP + Phosphate + H+ + UDP-N-acetylmuramoyl-L-alanyl-D-glutamyl-6-carboxy-L-lysyl-D-alanyl- D-alanine  (cytosol)

8. rxn03012, EC 3.5.99.-
   L-2-Amino-6-oxopimelate → H2O + H+ + tetrahydrodipicolinate  (cytosol)

Genes: 47715_._155_._peg_._1246, 47715_._155_._peg_._1682, 47715_._155_._peg_._431, 47715_._155_._peg_._1849, 47715_._155_._peg_._1844, 47715_._155_._peg_._1850, 47715_._155_._peg_._1848

Subsystem: Lysine biosynthesis